Exchange in Chlamydomonas reinhardtii
Subsystem of iCre1355_auto (FarukEfe/McMasterU-iGEM-2025-Modelling), a genome-scale metabolic model of Chlamydomonas reinhardtii. It holds 55 reactions.

Boundary reactions, extra-organism, both ways: H+; H2O; Phosphate; Ammonium; Sulfate; Fe2+; Magnesium; Sodium; photon (380 to 750 nm, visible spectrum); O2; CO2.
Boundary reactions, extra-organism, leaves the system: Nitrate; Fe3+; Bicarbonate; Acetate; D-Ribose; Nitrite; L-Histidine; Urea; acetamide; Guanine; Adenine; Allantoate; Allantoin; Hypoxanthine; L-Ornithine; L-Glutamine; Urate; L-Leucine; L-Arginine; HSO3-; Sulfur; Selenite; Ethanol; Formate; H2; Glycolate; Succinate; D-Lactate; 6-Mercaptopurine; Thioguanine; Tegafur; 5-Fluorouracil; Citalopram; Lidocaine; Ascorbate; Xanthine; Uracil; Methanol; Nicotinamide; Nicotinamide mononucleotide; Thiamine; Protoheme; Biliverdin; Carbon monoxide.